One subsystem of v1 (niazchebuet/mazie_CH), a genome-scale metabolic model of Zea mays: 40 reactions and 32 genes (part 1 of 3).
The model file names no subsystems; reactions are grouped by the subsystem or pathway that their identifiers have in BiGG, VMH, KEGG or MetaCyc, so a group may be only a fragment of its pathway.

1. Anthranilate CoA ligase (AMP-forming)
   ATP + CoA + Anthranilate <-> Diphosphate + AMP + 2-Aminobenzoyl-CoA  ( Bundle sheath plastid)
   Genes: LOC100274307

2. Anthranilate CoA ligase (AMP-forming)
   CoA + ATP + Anthranilate <-> Diphosphate + AMP + 2-Aminobenzoyl-CoA  ( Mesophyll plastid)
   Genes: LOC100274307

3. 4-Nitrophenyl phosphate phosphohydrolase
   H2O + 4-Nitrophenyl Phosphate <-> Orthophosphate + 4-Nitrophenol  ( Bundle sheath cytosol)
   Genes: NP_001152355

4. 4-nitrophenol,NADPH oxygen 4-oxidoreductase (4-hydroxylating, nitrite-forming)
   H2O + NADP + Nitrite + P-Benzoquinone <-> Oxygen + H+ + NADPH + 4-Nitrophenol  ( Bundle sheath cytosol)
   Genes: LOC103646858

5. 4-Nitrophenyl phosphate phosphohydrolase
   H2O + 4-Nitrophenyl Phosphate <-> Orthophosphate + 4-Nitrophenol  ( Bundle sheath mitochondria)
   Genes: NP_001152355

6. 4-nitrophenol,NADPH oxygen 4-oxidoreductase (4-hydroxylating, nitrite-forming)
   H2O + NADP + Nitrite + P-Benzoquinone <-> H+ + NADPH + Oxygen + 4-Nitrophenol  ( Bundle sheath mitochondria)
   Genes: LOC103646858

7. 4-Nitrophenyl phosphate phosphohydrolase
   H2O + 4-Nitrophenyl Phosphate <-> Orthophosphate + 4-Nitrophenol  ( Bundle sheath plastid)
   Genes: NP_001152355

8. 4-nitrophenol,NADPH oxygen 4-oxidoreductase (4-hydroxylating, nitrite-forming)
   H2O + NADP + Nitrite + P-Benzoquinone <-> H+ + NADPH + Oxygen + 4-Nitrophenol  ( Bundle sheath plastid)
   Genes: LOC103646858

9. 4-Nitrophenyl phosphate phosphohydrolase
   H2O + 4-Nitrophenyl Phosphate <-> Orthophosphate + 4-Nitrophenol  ( Mesophyll cytosol)
   Genes: NP_001152355

10. 4-nitrophenol,NADPH oxygen 4-oxidoreductase (4-hydroxylating, nitrite-forming)
   H2O + NADP + Nitrite + P-Benzoquinone <-> Oxygen + H+ + NADPH + 4-Nitrophenol  ( Mesophyll cytosol)
   Genes: LOC103646858

11. 4-Nitrophenyl phosphate phosphohydrolase
   H2O + 4-Nitrophenyl Phosphate <-> Orthophosphate + 4-Nitrophenol  ( Mesophyll mitochondria)
   Genes: NP_001152355

12. 4-nitrophenol,NADPH oxygen 4-oxidoreductase (4-hydroxylating, nitrite-forming)
   H2O + NADP + Nitrite + P-Benzoquinone <-> H+ + NADPH + Oxygen + 4-Nitrophenol  ( Mesophyll mitochondria)
   Genes: LOC103646858

13. 4-Nitrophenyl phosphate phosphohydrolase
   H2O + 4-Nitrophenyl Phosphate <-> Orthophosphate + 4-Nitrophenol  ( Mesophyll plastid)
   Genes: NP_001152355

14. 4-nitrophenol,NADPH oxygen 4-oxidoreductase (4-hydroxylating, nitrite-forming)
   H2O + NADP + Nitrite + P-Benzoquinone <-> H+ + NADPH + Oxygen + 4-Nitrophenol  ( Mesophyll plastid)
   Genes: LOC103646858

15. Parathion,reduced-flavoprotein oxygen oxidoreductase
   Oxygen + Reduced Flavoprotein + Parathion <-> H2O + Sulfur + Oxidized Flavoprotein + Paraoxon  ( Bundle sheath cytosol)
   Genes: LOC100273383

16. Parathion,reduced-flavoprotein oxygen oxidoreductase
   Oxygen + Reduced Flavoprotein + Parathion <-> H2O + Sulfur + Oxidized Flavoprotein + Paraoxon  ( Bundle sheath mitochondria)
   Genes: LOC100273383

17. Parathion,reduced-flavoprotein oxygen oxidoreductase
   Oxygen + Reduced Flavoprotein + Parathion <-> H2O + Sulfur + Oxidized Flavoprotein + Paraoxon  ( Mesophyll cytosol)
   Genes: LOC100273383

18. Parathion,reduced-flavoprotein oxygen oxidoreductase
   Oxygen + Reduced Flavoprotein + Parathion <-> H2O + Sulfur + Oxidized Flavoprotein + Paraoxon  ( Mesophyll mitochondria)
   Genes: LOC100273383

19. rxn03577
   3 H+ + Oxygen + 4-Nitrocatechol -> H2O + Nitrite + Benzene-1,2,4-Triol  ( Bundle sheath plastid)
   Genes: LOC100501810 or AC209987.4_FG002 or LOC100501810 or LOC103635008 or LOC100501810 or LOC100194166 or LOC100501810 or LOC103636404 or LOC100501810 or LOC100384722 or LOC100501810 or LOC100193331 or LOC100501810 or LOC100281654 or LOC100501810 or GRMZM2G058925 or LOC100501810 or LOC100280087 or LOC100501810 or LOC103638801 or LOC100501810 or LOC103632819 or LOC100501810 or GRMZM2G013357 or LOC100501810 or LOC100193602 or LOC100501810 or LOC100272666 or LOC100501810 or LOC100126887 or LOC100501810 or LOC100501739 or LOC100501810 or LOC100273063 or LOC100501810 or LOC100273463 or LOC100501810 or AC205536.3_FG003 or LOC100501810 or LOC100191305 or LOC100501810 or LOC103646156 or LOC100501810 or AC210173.4_FG005 or LOC100501810 or GRMZM2G012966 or AC209987.4_FG002 or LOC103635008 or AC209987.4_FG002 or LOC100194166 or AC209987.4_FG002 or LOC103636404 or AC209987.4_FG002 or LOC100384722 or AC209987.4_FG002 or LOC100193331 or AC209987.4_FG002 or LOC100281654 or AC209987.4_FG002 or GRMZM2G058925 or AC209987.4_FG002 or LOC100280087 or AC209987.4_FG002 or LOC103638801 or AC209987.4_FG002 or LOC103632819 or AC209987.4_FG002 or GRMZM2G013357 or AC209987.4_FG002 or LOC100193602 or AC209987.4_FG002 or LOC100272666 or AC209987.4_FG002 or LOC100126887 or AC209987.4_FG002 or LOC100501739 or AC209987.4_FG002 or LOC100273063 or AC209987.4_FG002 or LOC100273463 or AC209987.4_FG002 or AC205536.3_FG003 or AC209987.4_FG002 or LOC100191305 or AC209987.4_FG002 or LOC103646156 or AC209987.4_FG002 or AC210173.4_FG005 or AC209987.4_FG002 or GRMZM2G012966 or LOC103635008 or LOC100194166 or LOC103635008 or LOC103636404 or LOC103635008 or LOC100384722 or LOC103635008 or LOC100193331 or LOC103635008 or LOC100281654 or LOC103635008 or GRMZM2G058925 or LOC103635008 or LOC100280087 or LOC103635008 or LOC103638801 or LOC103635008 or LOC103632819 or LOC103635008 or GRMZM2G013357 or LOC103635008 or LOC100193602 or LOC103635008 or LOC100272666 or LOC103635008 or LOC100126887 or LOC103635008 or LOC100501739 or LOC103635008 or LOC100273063 or LOC103635008 or LOC100273463 or LOC103635008 or AC205536.3_FG003 or LOC103635008 or LOC100191305 or LOC103635008 or LOC103646156 or LOC103635008 or AC210173.4_FG005 or LOC103635008 or GRMZM2G012966 or LOC100194166 or LOC103636404 or LOC100194166 or LOC100384722 or LOC100194166 or LOC100193331 or LOC100194166 or LOC100281654 or LOC100194166 or GRMZM2G058925 or LOC100194166 or LOC100280087 or LOC100194166 or LOC103638801 or LOC100194166 or LOC103632819 or LOC100194166 or GRMZM2G013357 or LOC100194166 or LOC100193602 or LOC100194166 or LOC100272666 or LOC100194166 or LOC100126887 or LOC100194166 or LOC100501739 or LOC100194166 or LOC100273063 or LOC100194166 or LOC100273463 or LOC100194166 or AC205536.3_FG003 or LOC100194166 or LOC100191305 or LOC100194166 or LOC103646156 or LOC100194166 or AC210173.4_FG005 or LOC100194166 or GRMZM2G012966 or LOC103636404 or LOC100384722 or LOC103636404 or LOC100193331 or LOC103636404 or LOC100281654 or LOC103636404 or GRMZM2G058925 or LOC103636404 or LOC100280087 or LOC103636404 or LOC103638801 or LOC103636404 or LOC103632819 or LOC103636404 or GRMZM2G013357 or LOC103636404 or LOC100193602 or LOC103636404 or LOC100272666 or LOC103636404 or LOC100126887 or LOC103636404 or LOC100501739 or LOC103636404 or LOC100273063 or LOC103636404 or LOC100273463 or LOC103636404 or AC205536.3_FG003 or LOC103636404 or LOC100191305 or LOC103636404 or LOC103646156 or LOC103636404 or AC210173.4_FG005 or LOC103636404 or GRMZM2G012966 or LOC100384722 or LOC100193331 or LOC100384722 or LOC100281654 or LOC100384722 or GRMZM2G058925 or LOC100384722 or LOC100280087 or LOC100384722 or LOC103638801 or LOC100384722 or LOC103632819 or LOC100384722 or GRMZM2G013357 or LOC100384722 or LOC100193602 or LOC100384722 or LOC100272666 or LOC100384722 or LOC100126887 or LOC100384722 or LOC100501739 or LOC100384722 or LOC100273063 or LOC100384722 or LOC100273463 or LOC100384722 or AC205536.3_FG003 or LOC100384722 or LOC100191305 or LOC100384722 or LOC103646156 or LOC100384722 or AC210173.4_FG005 or LOC100384722 or GRMZM2G012966 or LOC100193331 or LOC100281654 or LOC100193331 or GRMZM2G058925 or LOC100193331 or LOC100280087 or LOC100193331 or LOC103638801 or LOC100193331 or LOC103632819 or LOC100193331 or GRMZM2G013357 or LOC100193331 or LOC100193602 or LOC100193331 or LOC100272666 or LOC100193331 or LOC100126887 or LOC100193331 or LOC100501739 or LOC100193331 or LOC100273063 or LOC100193331 or LOC100273463 or LOC100193331 or AC205536.3_FG003 or LOC100193331 or LOC100191305 or LOC100193331 or LOC103646156 or LOC100193331 or AC210173.4_FG005 or LOC100193331 or GRMZM2G012966 or LOC100281654 or GRMZM2G058925 or LOC100281654 or LOC100280087 or LOC100281654 or LOC103638801 or LOC100281654 or LOC103632819 or LOC100281654 or GRMZM2G013357 or LOC100281654 or LOC100193602 or LOC100281654 or LOC100272666 or LOC100281654 or LOC100126887 or LOC100281654 or LOC100501739 or LOC100281654 or LOC100273063 or LOC100281654 or LOC100273463 or LOC100281654 or AC205536.3_FG003 or LOC100281654 or LOC100191305 or LOC100281654 or LOC103646156 or LOC100281654 or AC210173.4_FG005 or LOC100281654 or GRMZM2G012966 or GRMZM2G058925 or LOC100280087 or GRMZM2G058925 or LOC103638801 or GRMZM2G058925 or LOC103632819 or GRMZM2G058925 or GRMZM2G013357 or GRMZM2G058925 or LOC100193602 or GRMZM2G058925 or LOC100272666 or GRMZM2G058925 or LOC100126887 or GRMZM2G058925 or LOC100501739 or GRMZM2G058925 or LOC100273063 or GRMZM2G058925 or LOC100273463 or GRMZM2G058925 or AC205536.3_FG003 or GRMZM2G058925 or LOC100191305 or GRMZM2G058925 or LOC103646156 or GRMZM2G058925 or AC210173.4_FG005 or GRMZM2G058925 or GRMZM2G012966 or LOC100280087 or LOC103638801 or LOC100280087 or LOC103632819 or LOC100280087 or GRMZM2G013357 or LOC100280087 or LOC100193602 or LOC100280087 or LOC100272666 or LOC100280087 or LOC100126887 or LOC100280087 or LOC100501739 or LOC100280087 or LOC100273063 or LOC100280087 or LOC100273463 or LOC100280087 or AC205536.3_FG003 or LOC100280087 or LOC100191305 or LOC100280087 or LOC103646156 or LOC100280087 or AC210173.4_FG005 or LOC100280087 or GRMZM2G012966 or LOC103638801 or LOC103632819 or LOC103638801 or GRMZM2G013357 or LOC103638801 or LOC100193602 or LOC103638801 or LOC100272666 or LOC103638801 or LOC100126887 or LOC103638801 or LOC100501739 or LOC103638801 or LOC100273063 or LOC103638801 or LOC100273463 or LOC103638801 or AC205536.3_FG003 or LOC103638801 or LOC100191305 or LOC103638801 or LOC103646156 or LOC103638801 or AC210173.4_FG005 or LOC103638801 or GRMZM2G012966 or LOC103632819 or GRMZM2G013357 or LOC103632819 or LOC100193602 or LOC103632819 or LOC100272666 or LOC103632819 or LOC100126887 or LOC103632819 or LOC100501739 or LOC103632819 or LOC100273063 or LOC103632819 or LOC100273463 or LOC103632819 or AC205536.3_FG003 or LOC103632819 or LOC100191305 or LOC103632819 or LOC103646156 or LOC103632819 or AC210173.4_FG005 or LOC103632819 or GRMZM2G012966 or GRMZM2G013357 or LOC100193602 or GRMZM2G013357 or LOC100272666 or GRMZM2G013357 or LOC100126887 or GRMZM2G013357 or LOC100501739 or GRMZM2G013357 or LOC100273063 or GRMZM2G013357 or LOC100273463 or GRMZM2G013357 or AC205536.3_FG003 or GRMZM2G013357 or LOC100191305 or GRMZM2G013357 or LOC103646156 or GRMZM2G013357 or AC210173.4_FG005 or GRMZM2G013357 or GRMZM2G012966 or LOC100193602 or LOC100272666 or LOC100193602 or LOC100126887 or LOC100193602 or LOC100501739 or LOC100193602 or LOC100273063 or LOC100193602 or LOC100273463 or LOC100193602 or AC205536.3_FG003 or LOC100193602 or LOC100191305 or LOC100193602 or LOC103646156 or LOC100193602 or AC210173.4_FG005 or LOC100193602 or GRMZM2G012966 or LOC100272666 or LOC100126887 or LOC100272666 or LOC100501739 or LOC100272666 or LOC100273063 or LOC100272666 or LOC100273463 or LOC100272666 or AC205536.3_FG003 or LOC100272666 or LOC100191305 or LOC100272666 or LOC103646156 or LOC100272666 or AC210173.4_FG005 or LOC100272666 or GRMZM2G012966 or LOC100126887 or LOC100501739 or LOC100126887 or LOC100273063 or LOC100126887 or LOC100273463 or LOC100126887 or AC205536.3_FG003 or LOC100126887 or LOC100191305 or LOC100126887 or LOC103646156 or LOC100126887 or AC210173.4_FG005 or LOC100126887 or GRMZM2G012966 or LOC100501739 or LOC100273063 or LOC100501739 or LOC100273463 or LOC100501739 or AC205536.3_FG003 or LOC100501739 or LOC100191305 or LOC100501739 or LOC103646156 or LOC100501739 or AC210173.4_FG005 or LOC100501739 or GRMZM2G012966 or LOC100273063 or LOC100273463 or LOC100273063 or AC205536.3_FG003 or LOC100273063 or LOC100191305 or LOC100273063 or LOC103646156 or LOC100273063 or AC210173.4_FG005 or LOC100273063 or GRMZM2G012966 or LOC100273463 or AC205536.3_FG003 or LOC100273463 or LOC100191305 or LOC100273463 or LOC103646156 or LOC100273463 or AC210173.4_FG005 or LOC100273463 or GRMZM2G012966 or AC205536.3_FG003 or LOC100191305 or AC205536.3_FG003 or LOC103646156 or AC205536.3_FG003 or AC210173.4_FG005 or AC205536.3_FG003 or GRMZM2G012966 or LOC100191305 or LOC103646156 or LOC100191305 or AC210173.4_FG005 or LOC100191305 or GRMZM2G012966 or LOC103646156 or AC210173.4_FG005 or LOC103646156 or GRMZM2G012966 or AC210173.4_FG005 or GRMZM2G012966

20. rxn04668
   Benzene-1,2,4-Triol -> 2-Hydroxy-1,4-Benzoquinone  ( Bundle sheath plastid)
   Genes: LOC100280420 or LOC100273876

21. rxn04669
   2-Hydroxy-1,4-Benzoquinone -> H2O + P-Benzoquinone  ( Bundle sheath plastid)
   Genes: LOC100280420 or LOC100273876

22. rxn03577
   3 H+ + Oxygen + 4-Nitrocatechol -> H2O + Nitrite + Benzene-1,2,4-Triol  ( Mesophyll plastid)
   Genes: LOC100501810 or AC209987.4_FG002 or LOC100501810 or LOC103635008 or LOC100501810 or LOC100194166 or LOC100501810 or LOC103636404 or LOC100501810 or LOC100384722 or LOC100501810 or LOC100193331 or LOC100501810 or LOC100281654 or LOC100501810 or GRMZM2G058925 or LOC100501810 or LOC100280087 or LOC100501810 or LOC103638801 or LOC100501810 or LOC103632819 or LOC100501810 or GRMZM2G013357 or LOC100501810 or LOC100193602 or LOC100501810 or LOC100272666 or LOC100501810 or LOC100126887 or LOC100501810 or LOC100501739 or LOC100501810 or LOC100273063 or LOC100501810 or LOC100273463 or LOC100501810 or AC205536.3_FG003 or LOC100501810 or LOC100191305 or LOC100501810 or LOC103646156 or LOC100501810 or AC210173.4_FG005 or LOC100501810 or GRMZM2G012966 or AC209987.4_FG002 or LOC103635008 or AC209987.4_FG002 or LOC100194166 or AC209987.4_FG002 or LOC103636404 or AC209987.4_FG002 or LOC100384722 or AC209987.4_FG002 or LOC100193331 or AC209987.4_FG002 or LOC100281654 or AC209987.4_FG002 or GRMZM2G058925 or AC209987.4_FG002 or LOC100280087 or AC209987.4_FG002 or LOC103638801 or AC209987.4_FG002 or LOC103632819 or AC209987.4_FG002 or GRMZM2G013357 or AC209987.4_FG002 or LOC100193602 or AC209987.4_FG002 or LOC100272666 or AC209987.4_FG002 or LOC100126887 or AC209987.4_FG002 or LOC100501739 or AC209987.4_FG002 or LOC100273063 or AC209987.4_FG002 or LOC100273463 or AC209987.4_FG002 or AC205536.3_FG003 or AC209987.4_FG002 or LOC100191305 or AC209987.4_FG002 or LOC103646156 or AC209987.4_FG002 or AC210173.4_FG005 or AC209987.4_FG002 or GRMZM2G012966 or LOC103635008 or LOC100194166 or LOC103635008 or LOC103636404 or LOC103635008 or LOC100384722 or LOC103635008 or LOC100193331 or LOC103635008 or LOC100281654 or LOC103635008 or GRMZM2G058925 or LOC103635008 or LOC100280087 or LOC103635008 or LOC103638801 or LOC103635008 or LOC103632819 or LOC103635008 or GRMZM2G013357 or LOC103635008 or LOC100193602 or LOC103635008 or LOC100272666 or LOC103635008 or LOC100126887 or LOC103635008 or LOC100501739 or LOC103635008 or LOC100273063 or LOC103635008 or LOC100273463 or LOC103635008 or AC205536.3_FG003 or LOC103635008 or LOC100191305 or LOC103635008 or LOC103646156 or LOC103635008 or AC210173.4_FG005 or LOC103635008 or GRMZM2G012966 or LOC100194166 or LOC103636404 or LOC100194166 or LOC100384722 or LOC100194166 or LOC100193331 or LOC100194166 or LOC100281654 or LOC100194166 or GRMZM2G058925 or LOC100194166 or LOC100280087 or LOC100194166 or LOC103638801 or LOC100194166 or LOC103632819 or LOC100194166 or GRMZM2G013357 or LOC100194166 or LOC100193602 or LOC100194166 or LOC100272666 or LOC100194166 or LOC100126887 or LOC100194166 or LOC100501739 or LOC100194166 or LOC100273063 or LOC100194166 or LOC100273463 or LOC100194166 or AC205536.3_FG003 or LOC100194166 or LOC100191305 or LOC100194166 or LOC103646156 or LOC100194166 or AC210173.4_FG005 or LOC100194166 or GRMZM2G012966 or LOC103636404 or LOC100384722 or LOC103636404 or LOC100193331 or LOC103636404 or LOC100281654 or LOC103636404 or GRMZM2G058925 or LOC103636404 or LOC100280087 or LOC103636404 or LOC103638801 or LOC103636404 or LOC103632819 or LOC103636404 or GRMZM2G013357 or LOC103636404 or LOC100193602 or LOC103636404 or LOC100272666 or LOC103636404 or LOC100126887 or LOC103636404 or LOC100501739 or LOC103636404 or LOC100273063 or LOC103636404 or LOC100273463 or LOC103636404 or AC205536.3_FG003 or LOC103636404 or LOC100191305 or LOC103636404 or LOC103646156 or LOC103636404 or AC210173.4_FG005 or LOC103636404 or GRMZM2G012966 or LOC100384722 or LOC100193331 or LOC100384722 or LOC100281654 or LOC100384722 or GRMZM2G058925 or LOC100384722 or LOC100280087 or LOC100384722 or LOC103638801 or LOC100384722 or LOC103632819 or LOC100384722 or GRMZM2G013357 or LOC100384722 or LOC100193602 or LOC100384722 or LOC100272666 or LOC100384722 or LOC100126887 or LOC100384722 or LOC100501739 or LOC100384722 or LOC100273063 or LOC100384722 or LOC100273463 or LOC100384722 or AC205536.3_FG003 or LOC100384722 or LOC100191305 or LOC100384722 or LOC103646156 or LOC100384722 or AC210173.4_FG005 or LOC100384722 or GRMZM2G012966 or LOC100193331 or LOC100281654 or LOC100193331 or GRMZM2G058925 or LOC100193331 or LOC100280087 or LOC100193331 or LOC103638801 or LOC100193331 or LOC103632819 or LOC100193331 or GRMZM2G013357 or LOC100193331 or LOC100193602 or LOC100193331 or LOC100272666 or LOC100193331 or LOC100126887 or LOC100193331 or LOC100501739 or LOC100193331 or LOC100273063 or LOC100193331 or LOC100273463 or LOC100193331 or AC205536.3_FG003 or LOC100193331 or LOC100191305 or LOC100193331 or LOC103646156 or LOC100193331 or AC210173.4_FG005 or LOC100193331 or GRMZM2G012966 or LOC100281654 or GRMZM2G058925 or LOC100281654 or LOC100280087 or LOC100281654 or LOC103638801 or LOC100281654 or LOC103632819 or LOC100281654 or GRMZM2G013357 or LOC100281654 or LOC100193602 or LOC100281654 or LOC100272666 or LOC100281654 or LOC100126887 or LOC100281654 or LOC100501739 or LOC100281654 or LOC100273063 or LOC100281654 or LOC100273463 or LOC100281654 or AC205536.3_FG003 or LOC100281654 or LOC100191305 or LOC100281654 or LOC103646156 or LOC100281654 or AC210173.4_FG005 or LOC100281654 or GRMZM2G012966 or GRMZM2G058925 or LOC100280087 or GRMZM2G058925 or LOC103638801 or GRMZM2G058925 or LOC103632819 or GRMZM2G058925 or GRMZM2G013357 or GRMZM2G058925 or LOC100193602 or GRMZM2G058925 or LOC100272666 or GRMZM2G058925 or LOC100126887 or GRMZM2G058925 or LOC100501739 or GRMZM2G058925 or LOC100273063 or GRMZM2G058925 or LOC100273463 or GRMZM2G058925 or AC205536.3_FG003 or GRMZM2G058925 or LOC100191305 or GRMZM2G058925 or LOC103646156 or GRMZM2G058925 or AC210173.4_FG005 or GRMZM2G058925 or GRMZM2G012966 or LOC100280087 or LOC103638801 or LOC100280087 or LOC103632819 or LOC100280087 or GRMZM2G013357 or LOC100280087 or LOC100193602 or LOC100280087 or LOC100272666 or LOC100280087 or LOC100126887 or LOC100280087 or LOC100501739 or LOC100280087 or LOC100273063 or LOC100280087 or LOC100273463 or LOC100280087 or AC205536.3_FG003 or LOC100280087 or LOC100191305 or LOC100280087 or LOC103646156 or LOC100280087 or AC210173.4_FG005 or LOC100280087 or GRMZM2G012966 or LOC103638801 or LOC103632819 or LOC103638801 or GRMZM2G013357 or LOC103638801 or LOC100193602 or LOC103638801 or LOC100272666 or LOC103638801 or LOC100126887 or LOC103638801 or LOC100501739 or LOC103638801 or LOC100273063 or LOC103638801 or LOC100273463 or LOC103638801 or AC205536.3_FG003 or LOC103638801 or LOC100191305 or LOC103638801 or LOC103646156 or LOC103638801 or AC210173.4_FG005 or LOC103638801 or GRMZM2G012966 or LOC103632819 or GRMZM2G013357 or LOC103632819 or LOC100193602 or LOC103632819 or LOC100272666 or LOC103632819 or LOC100126887 or LOC103632819 or LOC100501739 or LOC103632819 or LOC100273063 or LOC103632819 or LOC100273463 or LOC103632819 or AC205536.3_FG003 or LOC103632819 or LOC100191305 or LOC103632819 or LOC103646156 or LOC103632819 or AC210173.4_FG005 or LOC103632819 or GRMZM2G012966 or GRMZM2G013357 or LOC100193602 or GRMZM2G013357 or LOC100272666 or GRMZM2G013357 or LOC100126887 or GRMZM2G013357 or LOC100501739 or GRMZM2G013357 or LOC100273063 or GRMZM2G013357 or LOC100273463 or GRMZM2G013357 or AC205536.3_FG003 or GRMZM2G013357 or LOC100191305 or GRMZM2G013357 or LOC103646156 or GRMZM2G013357 or AC210173.4_FG005 or GRMZM2G013357 or GRMZM2G012966 or LOC100193602 or LOC100272666 or LOC100193602 or LOC100126887 or LOC100193602 or LOC100501739 or LOC100193602 or LOC100273063 or LOC100193602 or LOC100273463 or LOC100193602 or AC205536.3_FG003 or LOC100193602 or LOC100191305 or LOC100193602 or LOC103646156 or LOC100193602 or AC210173.4_FG005 or LOC100193602 or GRMZM2G012966 or LOC100272666 or LOC100126887 or LOC100272666 or LOC100501739 or LOC100272666 or LOC100273063 or LOC100272666 or LOC100273463 or LOC100272666 or AC205536.3_FG003 or LOC100272666 or LOC100191305 or LOC100272666 or LOC103646156 or LOC100272666 or AC210173.4_FG005 or LOC100272666 or GRMZM2G012966 or LOC100126887 or LOC100501739 or LOC100126887 or LOC100273063 or LOC100126887 or LOC100273463 or LOC100126887 or AC205536.3_FG003 or LOC100126887 or LOC100191305 or LOC100126887 or LOC103646156 or LOC100126887 or AC210173.4_FG005 or LOC100126887 or GRMZM2G012966 or LOC100501739 or LOC100273063 or LOC100501739 or LOC100273463 or LOC100501739 or AC205536.3_FG003 or LOC100501739 or LOC100191305 or LOC100501739 or LOC103646156 or LOC100501739 or AC210173.4_FG005 or LOC100501739 or GRMZM2G012966 or LOC100273063 or LOC100273463 or LOC100273063 or AC205536.3_FG003 or LOC100273063 or LOC100191305 or LOC100273063 or LOC103646156 or LOC100273063 or AC210173.4_FG005 or LOC100273063 or GRMZM2G012966 or LOC100273463 or AC205536.3_FG003 or LOC100273463 or LOC100191305 or LOC100273463 or LOC103646156 or LOC100273463 or AC210173.4_FG005 or LOC100273463 or GRMZM2G012966 or AC205536.3_FG003 or LOC100191305 or AC205536.3_FG003 or LOC103646156 or AC205536.3_FG003 or AC210173.4_FG005 or AC205536.3_FG003 or GRMZM2G012966 or LOC100191305 or LOC103646156 or LOC100191305 or AC210173.4_FG005 or LOC100191305 or GRMZM2G012966 or LOC103646156 or AC210173.4_FG005 or LOC103646156 or GRMZM2G012966 or AC210173.4_FG005 or GRMZM2G012966

23. rxn04668
   Benzene-1,2,4-Triol -> 2-Hydroxy-1,4-Benzoquinone  ( Mesophyll plastid)
   Genes: LOC100280420 or LOC100273876

24. rxn04669
   2-Hydroxy-1,4-Benzoquinone -> H2O + P-Benzoquinone  ( Mesophyll plastid)
   Genes: LOC100280420 or LOC100273876

25. Nitrile aminohydrolase
   2 H2O + Benzonitrile -> Ammonia + Benzoate  ( Bundle sheath plastid)
   Genes: LOC542093 or LOC542573

26. Nitrile aminohydrolase
   2 H2O + Benzonitrile -> Ammonia + Benzoate  ( Mesophyll plastid)
   Genes: LOC542093 or LOC542573

27. rxn04668
   Benzene-1,2,4-Triol -> 2-Hydroxy-1,4-Benzoquinone  ( Bundle sheath cytosol)
   Genes: LOC100280420 or LOC100273876

28. rxn04669
   2-Hydroxy-1,4-Benzoquinone -> H2O + P-Benzoquinone  ( Bundle sheath cytosol)
   Genes: LOC100280420 or LOC100273876

29. rxn04668
   Benzene-1,2,4-Triol -> 2-Hydroxy-1,4-Benzoquinone  ( Bundle sheath mitochondria)
   Genes: LOC100280420 or LOC100273876

30. rxn04669
   2-Hydroxy-1,4-Benzoquinone -> H2O + P-Benzoquinone  ( Bundle sheath mitochondria)
   Genes: LOC100280420 or LOC100273876

31. rxn04668
   Benzene-1,2,4-Triol -> 2-Hydroxy-1,4-Benzoquinone  ( Mesophyll cytosol)
   Genes: LOC100280420 or LOC100273876

32. rxn04669
   2-Hydroxy-1,4-Benzoquinone -> H2O + P-Benzoquinone  ( Mesophyll cytosol)
   Genes: LOC100280420 or LOC100273876

33. rxn04668
   Benzene-1,2,4-Triol -> 2-Hydroxy-1,4-Benzoquinone  ( Mesophyll mitochondria)
   Genes: LOC100280420 or LOC100273876

34. rxn04669
   2-Hydroxy-1,4-Benzoquinone -> H2O + P-Benzoquinone  ( Mesophyll mitochondria)
   Genes: LOC100280420 or LOC100273876

35. rxn07511
   Oxygen + Phenylboronic Acid -> Boric Acid + Phenol  ( Bundle sheath plastid)
   Genes: LOC100501810 or AC209987.4_FG002 or LOC100501810 or LOC103635008 or LOC100501810 or LOC100194166 or LOC100501810 or LOC103636404 or LOC100501810 or LOC100384722 or LOC100501810 or LOC100193331 or LOC100501810 or LOC100281654 or LOC100501810 or GRMZM2G058925 or LOC100501810 or LOC100280087 or LOC100501810 or LOC103638801 or LOC100501810 or LOC103632819 or LOC100501810 or GRMZM2G013357 or LOC100501810 or LOC100193602 or LOC100501810 or LOC100272666 or LOC100501810 or LOC100126887 or LOC100501810 or LOC100501739 or LOC100501810 or LOC100273063 or LOC100501810 or LOC100273463 or LOC100501810 or AC205536.3_FG003 or LOC100501810 or LOC100191305 or LOC100501810 or LOC103646156 or LOC100501810 or AC210173.4_FG005 or LOC100501810 or LOC100501810 or GRMZM2G012966 or AC209987.4_FG002 or LOC103635008 or AC209987.4_FG002 or LOC100194166 or AC209987.4_FG002 or LOC103636404 or AC209987.4_FG002 or LOC100384722 or AC209987.4_FG002 or LOC100193331 or AC209987.4_FG002 or LOC100281654 or AC209987.4_FG002 or GRMZM2G058925 or AC209987.4_FG002 or LOC100280087 or AC209987.4_FG002 or LOC103638801 or AC209987.4_FG002 or LOC103632819 or AC209987.4_FG002 or GRMZM2G013357 or AC209987.4_FG002 or LOC100193602 or AC209987.4_FG002 or LOC100272666 or AC209987.4_FG002 or LOC100126887 or AC209987.4_FG002 or LOC100501739 or AC209987.4_FG002 or LOC100273063 or AC209987.4_FG002 or LOC100273463 or AC209987.4_FG002 or AC205536.3_FG003 or AC209987.4_FG002 or LOC100191305 or AC209987.4_FG002 or LOC103646156 or AC209987.4_FG002 or AC210173.4_FG005 or AC209987.4_FG002 or AC209987.4_FG002 or GRMZM2G012966 or LOC103635008 or LOC100194166 or LOC103635008 or LOC103636404 or LOC103635008 or LOC100384722 or LOC103635008 or LOC100193331 or LOC103635008 or LOC100281654 or LOC103635008 or GRMZM2G058925 or LOC103635008 or LOC100280087 or LOC103635008 or LOC103638801 or LOC103635008 or LOC103632819 or LOC103635008 or GRMZM2G013357 or LOC103635008 or LOC100193602 or LOC103635008 or LOC100272666 or LOC103635008 or LOC100126887 or LOC103635008 or LOC100501739 or LOC103635008 or LOC100273063 or LOC103635008 or LOC100273463 or LOC103635008 or AC205536.3_FG003 or LOC103635008 or LOC100191305 or LOC103635008 or LOC103646156 or LOC103635008 or AC210173.4_FG005 or LOC103635008 or LOC103635008 or GRMZM2G012966 or LOC100194166 or LOC103636404 or LOC100194166 or LOC100384722 or LOC100194166 or LOC100193331 or LOC100194166 or LOC100281654 or LOC100194166 or GRMZM2G058925 or LOC100194166 or LOC100280087 or LOC100194166 or LOC103638801 or LOC100194166 or LOC103632819 or LOC100194166 or GRMZM2G013357 or LOC100194166 or LOC100193602 or LOC100194166 or LOC100272666 or LOC100194166 or LOC100126887 or LOC100194166 or LOC100501739 or LOC100194166 or LOC100273063 or LOC100194166 or LOC100273463 or LOC100194166 or AC205536.3_FG003 or LOC100194166 or LOC100191305 or LOC100194166 or LOC103646156 or LOC100194166 or AC210173.4_FG005 or LOC100194166 or LOC100194166 or GRMZM2G012966 or LOC103636404 or LOC100384722 or LOC103636404 or LOC100193331 or LOC103636404 or LOC100281654 or LOC103636404 or GRMZM2G058925 or LOC103636404 or LOC100280087 or LOC103636404 or LOC103638801 or LOC103636404 or LOC103632819 or LOC103636404 or GRMZM2G013357 or LOC103636404 or LOC100193602 or LOC103636404 or LOC100272666 or LOC103636404 or LOC100126887 or LOC103636404 or LOC100501739 or LOC103636404 or LOC100273063 or LOC103636404 or LOC100273463 or LOC103636404 or AC205536.3_FG003 or LOC103636404 or LOC100191305 or LOC103636404 or LOC103646156 or LOC103636404 or AC210173.4_FG005 or LOC103636404 or LOC103636404 or GRMZM2G012966 or LOC100384722 or LOC100193331 or LOC100384722 or LOC100281654 or LOC100384722 or GRMZM2G058925 or LOC100384722 or LOC100280087 or LOC100384722 or LOC103638801 or LOC100384722 or LOC103632819 or LOC100384722 or GRMZM2G013357 or LOC100384722 or LOC100193602 or LOC100384722 or LOC100272666 or LOC100384722 or LOC100126887 or LOC100384722 or LOC100501739 or LOC100384722 or LOC100273063 or LOC100384722 or LOC100273463 or LOC100384722 or AC205536.3_FG003 or LOC100384722 or LOC100191305 or LOC100384722 or LOC103646156 or LOC100384722 or AC210173.4_FG005 or LOC100384722 or LOC100384722 or GRMZM2G012966 or LOC100193331 or LOC100281654 or LOC100193331 or GRMZM2G058925 or LOC100193331 or LOC100280087 or LOC100193331 or LOC103638801 or LOC100193331 or LOC103632819 or LOC100193331 or GRMZM2G013357 or LOC100193331 or LOC100193602 or LOC100193331 or LOC100272666 or LOC100193331 or LOC100126887 or LOC100193331 or LOC100501739 or LOC100193331 or LOC100273063 or LOC100193331 or LOC100273463 or LOC100193331 or AC205536.3_FG003 or LOC100193331 or LOC100191305 or LOC100193331 or LOC103646156 or LOC100193331 or AC210173.4_FG005 or LOC100193331 or LOC100193331 or GRMZM2G012966 or LOC100281654 or GRMZM2G058925 or LOC100281654 or LOC100280087 or LOC100281654 or LOC103638801 or LOC100281654 or LOC103632819 or LOC100281654 or GRMZM2G013357 or LOC100281654 or LOC100193602 or LOC100281654 or LOC100272666 or LOC100281654 or LOC100126887 or LOC100281654 or LOC100501739 or LOC100281654 or LOC100273063 or LOC100281654 or LOC100273463 or LOC100281654 or AC205536.3_FG003 or LOC100281654 or LOC100191305 or LOC100281654 or LOC103646156 or LOC100281654 or AC210173.4_FG005 or LOC100281654 or LOC100281654 or GRMZM2G012966 or GRMZM2G058925 or LOC100280087 or GRMZM2G058925 or LOC103638801 or GRMZM2G058925 or LOC103632819 or GRMZM2G058925 or GRMZM2G013357 or GRMZM2G058925 or LOC100193602 or GRMZM2G058925 or LOC100272666 or GRMZM2G058925 or LOC100126887 or GRMZM2G058925 or LOC100501739 or GRMZM2G058925 or LOC100273063 or GRMZM2G058925 or LOC100273463 or GRMZM2G058925 or AC205536.3_FG003 or GRMZM2G058925 or LOC100191305 or GRMZM2G058925 or LOC103646156 or GRMZM2G058925 or AC210173.4_FG005 or GRMZM2G058925 or GRMZM2G058925 or GRMZM2G012966 or LOC100280087 or LOC103638801 or LOC100280087 or LOC103632819 or LOC100280087 or GRMZM2G013357 or LOC100280087 or LOC100193602 or LOC100280087 or LOC100272666 or LOC100280087 or LOC100126887 or LOC100280087 or LOC100501739 or LOC100280087 or LOC100273063 or LOC100280087 or LOC100273463 or LOC100280087 or AC205536.3_FG003 or LOC100280087 or LOC100191305 or LOC100280087 or LOC103646156 or LOC100280087 or AC210173.4_FG005 or LOC100280087 or LOC100280087 or GRMZM2G012966 or LOC103638801 or LOC103632819 or LOC103638801 or GRMZM2G013357 or LOC103638801 or LOC100193602 or LOC103638801 or LOC100272666 or LOC103638801 or LOC100126887 or LOC103638801 or LOC100501739 or LOC103638801 or LOC100273063 or LOC103638801 or LOC100273463 or LOC103638801 or AC205536.3_FG003 or LOC103638801 or LOC100191305 or LOC103638801 or LOC103646156 or LOC103638801 or AC210173.4_FG005 or LOC103638801 or LOC103638801 or GRMZM2G012966 or LOC103632819 or GRMZM2G013357 or LOC103632819 or LOC100193602 or LOC103632819 or LOC100272666 or LOC103632819 or LOC100126887 or LOC103632819 or LOC100501739 or LOC103632819 or LOC100273063 or LOC103632819 or LOC100273463 or LOC103632819 or AC205536.3_FG003 or LOC103632819 or LOC100191305 or LOC103632819 or LOC103646156 or LOC103632819 or AC210173.4_FG005 or LOC103632819 or LOC103632819 or GRMZM2G012966 or GRMZM2G013357 or LOC100193602 or GRMZM2G013357 or LOC100272666 or GRMZM2G013357 or LOC100126887 or GRMZM2G013357 or LOC100501739 or GRMZM2G013357 or LOC100273063 or GRMZM2G013357 or LOC100273463 or GRMZM2G013357 or AC205536.3_FG003 or GRMZM2G013357 or LOC100191305 or GRMZM2G013357 or LOC103646156 or GRMZM2G013357 or AC210173.4_FG005 or GRMZM2G013357 or GRMZM2G013357 or GRMZM2G012966 or LOC100193602 or LOC100272666 or LOC100193602 or LOC100126887 or LOC100193602 or LOC100501739 or LOC100193602 or LOC100273063 or LOC100193602 or LOC100273463 or LOC100193602 or AC205536.3_FG003 or LOC100193602 or LOC100191305 or LOC100193602 or LOC103646156 or LOC100193602 or AC210173.4_FG005 or LOC100193602 or LOC100193602 or GRMZM2G012966 or LOC100272666 or LOC100126887 or LOC100272666 or LOC100501739 or LOC100272666 or LOC100273063 or LOC100272666 or LOC100273463 or LOC100272666 or AC205536.3_FG003 or LOC100272666 or LOC100191305 or LOC100272666 or LOC103646156 or LOC100272666 or AC210173.4_FG005 or LOC100272666 or LOC100272666 or GRMZM2G012966 or LOC100126887 or LOC100501739 or LOC100126887 or LOC100273063 or LOC100126887 or LOC100273463 or LOC100126887 or AC205536.3_FG003 or LOC100126887 or LOC100191305 or LOC100126887 or LOC103646156 or LOC100126887 or AC210173.4_FG005 or LOC100126887 or LOC100126887 or GRMZM2G012966 or LOC100501739 or LOC100273063 or LOC100501739 or LOC100273463 or LOC100501739 or AC205536.3_FG003 or LOC100501739 or LOC100191305 or LOC100501739 or LOC103646156 or LOC100501739 or AC210173.4_FG005 or LOC100501739 or LOC100501739 or GRMZM2G012966 or LOC100273063 or LOC100273463 or LOC100273063 or AC205536.3_FG003 or LOC100273063 or LOC100191305 or LOC100273063 or LOC103646156 or LOC100273063 or AC210173.4_FG005 or LOC100273063 or LOC100273063 or GRMZM2G012966 or LOC100273463 or AC205536.3_FG003 or LOC100273463 or LOC100191305 or LOC100273463 or LOC103646156 or LOC100273463 or AC210173.4_FG005 or LOC100273463 or LOC100273463 or GRMZM2G012966 or AC205536.3_FG003 or LOC100191305 or AC205536.3_FG003 or LOC103646156 or AC205536.3_FG003 or AC210173.4_FG005 or AC205536.3_FG003 or AC205536.3_FG003 or GRMZM2G012966 or LOC100191305 or LOC103646156 or LOC100191305 or AC210173.4_FG005 or LOC100191305 or LOC100191305 or GRMZM2G012966 or LOC103646156 or AC210173.4_FG005 or LOC103646156 or LOC103646156 or GRMZM2G012966 or AC210173.4_FG005 or AC210173.4_FG005 or GRMZM2G012966 or GRMZM2G012966

Subsystem: Aminobenzoate degradation